Vitamin B6 metabolism in Streptococcus pneumoniae SPN034183
Subsystem of Path2Models BMID000000142343, a genome-scale metabolic model of Streptococcus pneumoniae SPN034183. It holds 8 reactions and 4 genes.
The model assigns no subsystems; reactions are grouped by the KEGG pathway of their KEGG reaction, so a group may be only a fragment of its pathway. Arrows are two-way because the pipeline did not curate directions.

- H(+) + pyridoxamine 5'-phosphate(1-) + ADP <-> ATP + pyridoxaminium(1+) in the intracellular. ATP:pyridoxal 5'-phosphotransferase (EC 2.7.1.35), encoded by SPN034183_14000.
- H2O + pyridoxamine 5'-phosphate(1-) <-> pyridoxaminium(1+) + phosphate in the intracellular. pyridoxamine-5'-phosphate phosphohydrolase (EC 3.1.3.74), encoded by SPN034183_14000.
- H(+) + pyridoxine 5'-phosphate(2-) + ADP <-> ATP + pyridoxine in the intracellular. ATP:pyridoxine 5'-phosphotransferase (EC 2.7.1.-, 2.7.1.35), encoded by SPN034183_14000.
- H2O + pyridoxine 5'-phosphate(2-) <-> pyridoxine + phosphate in the intracellular. pyridoxine-5'-phosphate phosphohydrolase (EC 3.1.3.74), encoded by SPN034183_14000.
- H2O + 4-(phosphonooxy)-L-threonine <-> 4-hydroxy-L-threonine + phosphate in the intracellular. O-Phospho-4-hydroxy-L-threonine phospho-lyase (adding water) (EC 4.2.3.1), encoded by SPN034183_18260.
- H(+) + pyridoxal 5'-phosphate + 3 H2O + L-glutamate + phosphate <-> D-ribulose 5-phosphate(2-) + L-glutamine zwitterion + D-glyceraldehyde 3-phosphate in the intracellular. Pyridoxal 5-phosphate synthase (EC 4.3.3.6), encoded by SPN034183_12890 or SPN034183_12900.
- H(+) + pyridoxal 5'-phosphate + ADP <-> ATP + pyridoxal in the intracellular. ATP:pyridoxal 5'-phosphotransferase (EC 2.7.1.35), encoded by SPN034183_14000.
- pyridoxal + phosphate <-> pyridoxal 5'-phosphate + H2O in the intracellular. pyridoxal-5'-phosphate phosphohydrolase (EC 3.1.3.74), encoded by SPN034183_14000.

Genes: SPN034183_12890, SPN034183_12900, SPN034183_14000, SPN034183_18260